One subsystem of KBase model GCF_000237065.1, a genome-scale metabolic model of Pseudomonas ogarae: 18 reactions and 17 genes.
The model file names no subsystems; reactions are grouped by the subsystem or pathway that their identifiers have in BiGG, VMH, KEGG or MetaCyc, so a group may be only a fragment of its pathway.

- Acetyl-CoA + L-Serine → CoA + O-Acetyl-L-serine in the cytosol. acetyl-CoA:L-serine O-acetyltransferase (EC 2.3.1.30), encoded by PSF113_RS35455.
- H2S + O-Acetyl-L-serine → Acetate + L-Cysteine in the cytosol. O3-acetyl-L-serine:hydrogen-sulfide 2-amino-2-carboxyethyltransferase (EC 2.5.1.47, 2.5.1.65), encoded by PSF113_RS37750 or (PSF113_RS52895 and PSF113_RS36635).
- L-Cysteine + O-Acetyl-L-homoserine ⇌ Acetate + H+ + Cystathionine in the cytosol. O-Acetyl-L-homoserine succinate-lyase (adding cysteine) (EC 2.5.1.48), encoded by PSF113_RS56830.
- H2O + L-Cysteine → NH3 + Pyruvate + H+ + H2S in the cytosol. L-Cysteine hydrogen-sulfide-lyase (deaminating; pyruvate-forming) (EC 4.1.99.1, 4.4.1.1, 4.4.1.28), encoded by PSF113_RS51730.
- H2S + O-Succinyl-L-homoserine → Succinate + Homocysteine in the cytosol. O4-succinyl-L-homoserine:hydrogen sulfide S-(3-amino-3-carboxypropyl)transferase (EC 2.5.1.-, 2.5.1.48), encoded by PSF113_RS40035.
- S-Adenosyl-L-methionine + Homocysteine → S-Adenosyl-homocysteine + L-Methionine + H+ in the cytosol. S-Adenosyl-L-methionine:L-homocysteine S-methyltransferase (EC 2.1.1.10), encoded by PSF113_RS60055.
- H2O + S-Adenosyl-homocysteine ⇌ Homocysteine + Adenosine in the cytosol. S-Adenosyl-L-homocysteine hydrolase (EC 3.3.1.1), encoded by PSF113_RS58325.
- Homocysteine + 5-Methyltetrahydropteroyltri-L-glutamate ⇌ L-Methionine + Tetrahydropteroyltri-L-glutamate in the cytosol. 5-Methyltetrahydropteroyltri-L-glutamate:L-homocysteine S-methyltransferase (EC 2.1.1.14), encoded by PSF113_RS54145.
- H2O + ATP + L-Methionine → Phosphate + PPi + S-Adenosyl-L-methionine + H+ in the cytosol. ATP:L-methionine S-adenosyltransferase (EC 2.5.1.6), encoded by PSF113_RS58265.
- H2O + L-Methionine + trdox ⇌ L-Methionine S-oxide + trdrd in the cytosol. L-methionine:oxidized-thioredoxin S-oxidoreductase (EC 1.8.4.13, 1.8.4.14), encoded by PSF113_RS32825.
- H2S2O3 + O-Acetyl-L-homoserine + trdrd → Acetate + H+ + Sulfite + Homocysteine + trdox in the cytosol. O-acetyl-L-homoserine acetate-lyase (L-homocysteine forming), encoded by PSF113_RS40035.
- Homocysteine + 5-Methyltetrahydrofolate ⇌ L-Methionine + Tetrahydrofolate in the cytosol. 5-Methyltetrahydrofolate:L-homocysteine S-methyltransferase (EC 2.1.1.13), encoded by PSF113_RS46815.
- L-Glutamate + 4-methylthio 2-oxobutyrate ⇌ 2-Oxoglutarate + L-Methionine in the cytosol. 2-keto-4-methylthiobutyrate transamination (EC 2.6.1.5, 2.6.1.57), encoded by PSF113_RS35545.
- H2S + O-Acetyl-L-homoserine → Acetate + Homocysteine in the cytosol. O-acetyl-L-homoserine:hydrogen sulfide S-(3-amino-3-carboxypropyl)transferase (EC 2.5.1.49, 4.2.99.10), encoded by PSF113_RS40035.
- methylthioribose-1-phosphate ⇌ methylthioribulose-1-phosphate in the cytosol. 5-Methylthio-5-deoxy-D-ribose-1-phosphate ketol-isomerase (EC 5.3.1.23), encoded by PSF113_RS38610.
- H2O + O-Succinyl-L-homoserine → NH3 + Succinate + H+ + 2-Oxobutyrate in the cytosol. O-Succinyl-L-homoserine succinate-lyase (deaminating; 2-oxobutanoate-forming) (EC 2.5.1.48, 4.3.1.-), encoded by PSF113_RS56830.
- Acetyl-CoA + L-Homoserine → CoA + O-Acetyl-L-homoserine in the cytosol. Acetyl-CoA:L-homoserine O-acetyltransferase (EC 2.3.1.31), encoded by PSF113_RS58545.
- O2 + 1,2-dihydroxy-3-keto-5-methylthiopentene → Formate + 2 H+ + 4-methylthio 2-oxobutyrate in the cytosol. 1,2-dihydroxy-5-(methylthio)pent-1-en-3-one:oxygen oxidoreductase (formate-forming) (EC 1.13.11.54), encoded by PSF113_RS52090.

Genes: PSF113_RS35455, PSF113_RS60055, PSF113_RS37750, PSF113_RS52895, PSF113_RS36635, PSF113_RS38610, PSF113_RS40035, PSF113_RS54145, PSF113_RS51730, PSF113_RS58265, PSF113_RS56830, PSF113_RS32825, PSF113_RS58545, PSF113_RS35545, PSF113_RS52090, PSF113_RS46815, PSF113_RS58325

Subsystem: Cysteine and methionine metabolism